Pathway: Carbon metabolism - Camellia sinensis (tea plant)
KEGG pathway csin01200
Organism: Camellia sinensis (tea plant) (Eukaryotes > Plants > Eudicots > Tea family)
The steps and any description are KEGG's general ones. This genome's genes are matched to them by orthology.
Class: Pathway map

Carbon metabolism is the most basic aspect of life. This map presents an overall view of central carbon metabolism, where the number of carbons is shown for each compound denoted by a circle, excluding a cofactor (CoA, CoM, THF, or THMPT) that is replaced by an asterisk. The map contains carbon utilization pathways of glycolysis (map00010), pentose phosphate pathway (map00030), and citrate cycle (map00020), and six known carbon fixation pathways (map00710 and map00720) as well as some pathways of methane metabolism (map00680). The six carbon fixation pathways are: (1) reductive pentose phosphate cycle (Calvin cycle) in plants and cyanobacteria that perform oxygenic photosynthesis, (2) reductive citrate cycle in photosynthetic green sulfur bacteria and some chemolithoautotrophs, (3) 3-hydroxypropionate bi-cycle in photosynthetic green nonsulfur bacteria, two variants of 4-hydroxybutyrate pathways in Crenarchaeota called (4) hydroxypropionate-hydroxybutyrate cycle and (5) dicarboxylate-hydroxybutyrate cycle, and (6) reductive acetyl-CoA pathway in methanogenic bacteria.

Reductive pentose phosphate cycle (Calvin cycle) (module M00165, complete in this genome):
Step 1: CO2 + D-Ribulose 1,5-bisphosphate => 3-Phospho-D-glycerate. D-Ribulose 1,5-bisphosphate + CO2 + H2O <=> 2 3-Phospho-D-glycerate (R00024, EC 4.1.1.39). Catalysed by ribulose-bisphosphate carboxylase large chain: rbcL (14412431); ribulose-bisphosphate carboxylase small chain: 114266904, 114268699, 114317534, 114319844, 114320039.
Step 2: 3-Phospho-D-glycerate <=> 3-Phospho-D-glyceroyl phosphate. ATP + 3-Phospho-D-glycerate <=> ADP + 3-Phospho-D-glyceroyl phosphate (R01512, EC 2.7.2.3). Catalysed by phosphoglycerate kinase: 114257071, 114257383, 114266044, 114266047.
Step 3: 3-Phospho-D-glyceroyl phosphate <=> D-Glyceraldehyde 3-phosphate. D-Glyceraldehyde 3-phosphate + Orthophosphate + NAD+ <=> 3-Phospho-D-glyceroyl phosphate + NADH + H+ (R01061, EC 1.2.1.12). Catalysed by glyceraldehyde 3-phosphate dehydrogenase (phosphorylating): 114256666, 114259343, 114259344, 114260707, 114265293, 114265303, 114266054, 114271068, 114276397, 114276814, 114280209, 114281356, 114282224, 114293189, 114299573, 114304042, 114311438. Alternatively: D-Glyceraldehyde 3-phosphate + Orthophosphate + NADP+ <=> 3-Phospho-D-glyceroyl phosphate + NADPH + H+ (R01063, EC 1.2.1.13). Catalysed by glyceraldehyde-3-phosphate dehydrogenase (NADP+) (phosphorylating): 114278733, GAPB (114286729).
Step 4: D-Glyceraldehyde 3-phosphate <=> Glycerone phosphate (R01015, EC 5.3.1.1). Catalysed by triosephosphate isomerase (TIM): 114264695, 114275541, 114289489, 114290849, 114299220, 114303825, TPI (114318874), 114321894.
Step 5: D-Glyceraldehyde 3-phosphate + Glycerone phosphate <=> D-Fructose 1,6-bisphosphate. D-Fructose 1,6-bisphosphate <=> Glycerone phosphate + D-Glyceraldehyde 3-phosphate (R01068, EC 4.1.2.13). Catalysed by fructose-bisphosphate aldolase, class I: 114258379, 114292883, 114294219, 114304236, PDE345 (114313020), 114315679, 114317234, 114321088.
Step 6: D-Fructose 1,6-bisphosphate => D-Fructose 6-phosphate. D-Fructose 1,6-bisphosphate + H2O <=> D-Fructose 6-phosphate + Orthophosphate (R00762, EC 3.1.3.11). Catalysed by fructose-1,6-bisphosphatase I: 114258542, 114278258, 114291148, 114320546, HCEF1 (114320547).
Step 7: D-Fructose 6-phosphate + D-Glyceraldehyde 3-phosphate <=> D-Erythrose 4-phosphate + D-Xylulose 5-phosphate (R01067, EC 2.2.1.1). Catalysed by transketolase: 114256926, 114266323, 114307400.
Step 8: D-Erythrose 4-phosphate + Glycerone phosphate => Sedoheptulose 1,7-bisphosphate. Sedoheptulose 1,7-bisphosphate <=> Glycerone phosphate + D-Erythrose 4-phosphate (R01829, EC 4.1.2.13). Catalysed by fructose-bisphosphate aldolase, class I: 114258379, 114292883, 114294219, 114304236, PDE345, 114315679, 114317234, 114321088.
Step 9: From the product of step 7: D-Erythrose 4-phosphate + D-Fructose 6-phosphate <=> Sedoheptulose 7-phosphate + D-Glyceraldehyde 3-phosphate. Sedoheptulose 7-phosphate + D-Glyceraldehyde 3-phosphate <=> D-Erythrose 4-phosphate + D-Fructose 6-phosphate (R08575, EC 2.2.1.2). Catalysed by transaldolase: 114257854, 114261519, 114278898, 114289396.
Step 10: From the product of step 8: Sedoheptulose 1,7-bisphosphate => Sedoheptulose 7-phosphate. Sedoheptulose 1,7-bisphosphate + H2O <=> Sedoheptulose 7-phosphate + Orthophosphate (R01845, EC 3.1.3.37). Catalysed by sedoheptulose-bisphosphatase: 114274914, 114283726, 114290896.
Step 11: Sedoheptulose 7-phosphate + D-Glyceraldehyde 3-phosphate <=> D-Ribose 5-phosphate + D-Xylulose 5-phosphate (R01641, EC 2.2.1.1). Catalysed by transketolase: 114256926, 114266323, 114307400.
Step 12: D-Ribose 5-phosphate <=> D-Ribulose 5-phosphate (R01056, EC 5.3.1.6). Catalysed by ribose 5-phosphate isomerase A: 114265851, 114265925, 114292525, EMB3119 (114300300), 114309833, 114317119, 114319763.
Step 13: From the product of step 11: D-Xylulose 5-phosphate <=> D-Ribulose 5-phosphate. D-Ribulose 5-phosphate <=> D-Xylulose 5-phosphate (R01529, EC 5.1.3.1). Catalysed by ribulose-phosphate 3-epimerase: 114255882, 114269919, 114275736, RPE (114315120).
Step 14: D-Ribulose 5-phosphate => D-Ribulose 1,5-bisphosphate. ATP + D-Ribulose 5-phosphate <=> ADP + D-Ribulose 1,5-bisphosphate (R01523, EC 2.7.1.19). Catalysed by phosphoribulokinase: 114262312, PRK (114304515).

Photorespiration (module M00532, complete in this genome):
Step 1: D-Ribulose 1,5-bisphosphate => 2-Phosphoglycolate + 3-Phospho-D-glycerate. D-Ribulose 1,5-bisphosphate + Oxygen <=> 3-Phospho-D-glycerate + 2-Phosphoglycolate (R03140, EC 4.1.1.39). Catalysed by ribulose-bisphosphate carboxylase large chain: rbcL; ribulose-bisphosphate carboxylase small chain: 114266904, 114268699, 114317534, 114319844, 114320039.
Step 2: 2-Phosphoglycolate => Glycolate. 2-Phosphoglycolate + H2O <=> Glycolate + Orthophosphate (R01334, EC 3.1.3.18). Catalysed by phosphoglycolate phosphatase: 114287101, PGLP2 (114298761), 114303396.
Step 3: Glycolate + Oxygen <=> Glyoxylate + Hydrogen peroxide (R00475, EC 1.1.3.15). Catalysed by (S)-2-hydroxy-acid oxidase: 114260822, 114275286, 114275304, 114292413, 114297529, 114297557, 114303062, 114306685, 114306994, 114319991, 114320058.
Step 4: Hydrogen peroxide => Oxygen. 2 Hydrogen peroxide <=> Oxygen + 2 H2O (R00009, EC 1.11.1.6). Catalysed by catalase: 114278349, 114284245, 114297862.
Step 5: From the product of step 3: Glyoxylate + L-Glutamate => 2-Oxoglutarate + Glycine. Glycine + 2-Oxoglutarate <=> Glyoxylate + L-Glutamate (R00372, EC 2.6.1.4, 2.6.1.44). Catalysed by alanine-glyoxylate transaminase / (R)-3-amino-2-methylpropionate-pyruvate transaminase: 114278956, AGT2 (114279659), 114281666, 114299363; alanine-glyoxylate transaminase / serine-glyoxylate transaminase / serine-pyruvate transaminase: 114263857, 114276960; glutamate--glyoxylate aminotransferase: 114301050, AOAT2 (114311865).
  Alternative to step 5: Glyoxylate => Glycine. L-Alanine + Glyoxylate <=> Pyruvate + Glycine (R00369, EC 2.6.1.44). Catalysed by alanine-glyoxylate transaminase / (R)-3-amino-2-methylpropionate-pyruvate transaminase: 114278956, AGT2, 114281666, 114299363; alanine-glyoxylate transaminase / serine-glyoxylate transaminase / serine-pyruvate transaminase: 114263857, 114276960; glutamate--glyoxylate aminotransferase: 114301050, AOAT2.
Step 6: Glycine => L-Serine. 5,10-Methylenetetrahydrofolate + Glycine + H2O <=> Tetrahydrofolate + L-Serine (R00945, EC 2.1.2.1). Catalysed by glycine hydroxymethyltransferase: 114257873, 114268139, 114271572, 114273434, 114274060, 114274647, 114277169, 114277173, 114278493, 114282526, 114296457, 114310760, 114317956, 114323689.
Step 7: L-Serine + Glyoxylate <=> Hydroxypyruvate + Glycine (R00588, EC 2.6.1.45). Catalysed by alanine-glyoxylate transaminase / serine-glyoxylate transaminase / serine-pyruvate transaminase: 114263857, 114276960.
Step 8: Hydroxypyruvate => D-Glycerate. D-Glycerate + NAD+ <=> Hydroxypyruvate + NADH + H+ (R01388, EC 1.1.1.29, 1.1.1.81). Catalysed by glycerate dehydrogenase: HPR (114260301); glyoxylate/hydroxypyruvate reductase: 114270004, 114270005, 114270024, 114314980, 114314981, 114314982. Alternatively: D-Glycerate + NADP+ <=> Hydroxypyruvate + NADPH + H+ (R01392, EC 1.1.1.79, 1.1.1.81). Catalysed by glyoxylate/hydroxypyruvate reductase: 114270004, 114270005, 114270024, 114314980, 114314981, 114314982; glyoxylate/succinic semialdehyde reductase: 114296737, 114301920, GLYR2 (114317086), GLYR1 (114318799).
Step 9: D-Glycerate => 3-Phospho-D-glycerate. ATP + D-Glycerate <=> ADP + 3-Phospho-D-glycerate (R01514, EC 2.7.1.31). Catalysed by D-glycerate 3-kinase: 114302428, 114304659, 114308400.
Step 10: From the product of step 7: Glycine => Ammonia. Glycine + Tetrahydrofolate + NAD+ <=> 5,10-Methylenetetrahydrofolate + Ammonia + CO2 + NADH + H+ (R01221, EC 1.4.1.27). Catalysed by glycine cleavage system P protein (glycine dehydrogenase): 114294025, 114319217, 114322667; dihydrolipoyl dehydrogenase: 114258636, 114277661, 114291759; glycine cleavage system T protein (aminomethyltransferase): 114294074; glycine cleavage system H protein: 114265896, 114267952, 114271541, 114298477, 114304350, 114308510.

Pentose phosphate pathway (Pentose phosphate cycle) (module M00004, complete in this genome):
Step 1: beta-D-Glucose 6-phosphate => D-Glucono-1,5-lactone 6-phosphate. beta-D-Glucose 6-phosphate + NADP+ <=> D-Glucono-1,5-lactone 6-phosphate + NADPH + H+ (R02736, EC 1.1.1.363, 1.1.1.49). Catalysed by glucose-6-phosphate 1-dehydrogenase: 114260712, 114267233, 114273302, 114278876, 114313330, 114313607, 114313613, 114321238. Alternatively: beta-D-Glucose 6-phosphate + NAD+ <=> D-Glucono-1,5-lactone 6-phosphate + NADH + H+ (R10907, EC 1.1.1.363). Catalysed by glucose-6-phosphate 1-dehydrogenase: 114260712, 114267233, 114273302, 114278876, 114313330, 114313607, 114313613, 114321238.
Step 2: D-Glucono-1,5-lactone 6-phosphate => 6-Phospho-D-gluconate. D-Glucono-1,5-lactone 6-phosphate + H2O <=> 6-Phospho-D-gluconate (R02035, EC 3.1.1.31). Catalysed by 6-phosphogluconolactonase: 114259199, 114317615.
Step 3: 6-Phospho-D-gluconate => D-Ribulose 5-phosphate. 6-Phospho-D-gluconate + NADP+ <=> D-Ribulose 5-phosphate + CO2 + NADPH + H+ (R01528, EC 1.1.1.44). Catalysed by 6-phosphogluconate dehydrogenase: 114271795, 114272315, 114272318, 114272332, 114309709. Alternatively: 6-Phospho-D-gluconate + NAD+ <=> D-Ribulose 5-phosphate + CO2 + NADH + H+ (R10221, EC 1.1.1.343). Catalysed by 6-phosphogluconate dehydrogenase: 114271795, 114272315, 114272318, 114272332, 114309709.
Step 4: D-Ribulose 5-phosphate <=> D-Xylulose 5-phosphate. Reaction R01529 (114255882, 114269919, 114275736, RPE), as in step 13 of module M00165.
Step 5: From the product of step 3: D-Ribulose 5-phosphate <=> D-Ribose 5-phosphate. Reaction R01056 (114265851, 114265925, 114292525, EMB3119, 114309833, 114317119, 114319763), as in step 12 of module M00165.
Step 6: D-Ribose 5-phosphate + D-Xylulose 5-phosphate <=> Sedoheptulose 7-phosphate + D-Glyceraldehyde 3-phosphate. Reaction R01641 (114256926, 114266323, 114307400), as in step 11 of module M00165.
Step 7: Sedoheptulose 7-phosphate + D-Glyceraldehyde 3-phosphate <=> D-Erythrose 4-phosphate + D-Fructose 6-phosphate. Reaction R08575 (114257854, 114261519, 114278898, 114289396), as in step 9 of module M00165.
Step 8: D-Erythrose 4-phosphate + D-Xylulose 5-phosphate <=> D-Fructose 6-phosphate + D-Glyceraldehyde 3-phosphate. Reaction R01067 (114256926, 114266323, 114307400), as in step 7 of module M00165.
Step 9: D-Fructose 6-phosphate <=> alpha-D-Glucose 6-phosphate. alpha-D-Glucose 6-phosphate <=> D-Fructose 6-phosphate (R13199, EC 5.3.1.9). Catalysed by glucose-6-phosphate isomerase: 114280217, 114299759, 114305649.
Step 10: alpha-D-Glucose 6-phosphate <=> beta-D-Glucose 6-phosphate (R02739, EC 5.3.1.9). Catalysed by glucose-6-phosphate isomerase: 114280217, 114299759, 114305649.

Glycolysis (Embden-Meyerhof pathway), glucose => pyruvate (module M00001, complete in this genome):
Step 1: alpha-D-Glucose => alpha-D-Glucose 6-phosphate. ATP + alpha-D-Glucose <=> ADP + alpha-D-Glucose 6-phosphate (R01786, EC 2.7.1.1). Catalysed by hexokinase: 114267786, HKL3 (114289769), 114293190, 114306807, HXK3 (114314158).
Step 2: alpha-D-Glucose 6-phosphate <=> D-Fructose 6-phosphate. Reaction R13199 (114280217, 114299759, 114305649), as in step 9 of module M00004.
Step 3: D-Fructose 6-phosphate => D-Fructose 1,6-bisphosphate. ATP + D-Fructose 6-phosphate <=> ADP + D-Fructose 1,6-bisphosphate (R00756, EC 2.7.1.11). Catalysed by 6-phosphofructokinase 1: PFK4 (114258200), 114268471, 114272786, PFK2 (114273428), 114274222, 114297207, 114297884, 114313346, 114320971.
Step 4: D-Fructose 1,6-bisphosphate <=> Glycerone phosphate + D-Glyceraldehyde 3-phosphate. Reaction R01068 (114258379, 114292883, 114294219, 114304236, PDE345, 114315679, 114317234, 114321088), as in step 5 of module M00165.
Step 5: Glycerone phosphate <=> D-Glyceraldehyde 3-phosphate. Reaction R01015 (114264695, 114275541, 114289489, 114290849, 114299220, 114303825, TPI, 114321894), as in step 4 of module M00165.
Step 6: D-Glyceraldehyde 3-phosphate <=> 3-Phospho-D-glyceroyl phosphate. Reaction R01061 (114256666, 114259343, 114259344, 114260707, 114265293, 114265303, 114266054, 114271068, 114276397, 114276814, 114280209, 114281356, 114282224, 114293189, 114299573, 114304042, 114311438), as in step 3 of module M00165. Alternatively: Reaction R01063 (114278733, GAPB), as in step 3 of module M00165.
Step 7: 3-Phospho-D-glyceroyl phosphate <=> 3-Phospho-D-glycerate. Reaction R01512 (114257071, 114257383, 114266044, 114266047), as in step 2 of module M00165.
Step 8: 3-Phospho-D-glycerate <=> 2-Phospho-D-glycerate. 2-Phospho-D-glycerate <=> 3-Phospho-D-glycerate (R01518, EC 5.4.2.11, 5.4.2.12). Catalysed by 2,3-bisphosphoglycerate-dependent phosphoglycerate mutase: 114270829, 114279412, 114287283; 2,3-bisphosphoglycerate-independent phosphoglycerate mutase: 114263388, 114279102, 114282809; 2,3-bisphosphoglycerate-dependent phosphoglycerate mutase: 114259688, 114271169.
Step 9: 2-Phospho-D-glycerate <=> Phosphoenolpyruvate. 2-Phospho-D-glycerate <=> Phosphoenolpyruvate + H2O (R00658, EC 4.2.1.11). Catalysed by enolase 1/2/3: LOS2 (114262607), 114265667, 114274937, 114281324, 114281848, ENO1 (114296007), ENOC (114297323), 114297918.
Step 10: Phosphoenolpyruvate => Pyruvate. ATP + Pyruvate <=> ADP + Phosphoenolpyruvate (R00200, EC 2.7.1.40). Catalysed by pyruvate kinase: PKP-BETA1 (114259766), 114262548, 114267694, 114279530, 114283441, 114288298, 114291088, 114306294, PKP3 (114308509), 114314458, 114323337.

C4-dicarboxylic acid cycle, NAD - malic enzyme type (module M00171, complete in this genome):
Step 1: Phosphoenolpyruvate => Oxaloacetate. Orthophosphate + Oxaloacetate <=> H2O + Phosphoenolpyruvate + CO2 (R00345, EC 4.1.1.31). Catalysed by phosphoenolpyruvate carboxylase: 114257092, 114260553, 114262823, 114268510, 114292998, 114302707.
Step 2: Oxaloacetate <=> L-Aspartate. L-Aspartate + 2-Oxoglutarate <=> Oxaloacetate + L-Glutamate (R00355, EC 2.6.1.1). Catalysed by aspartate aminotransferase, cytoplasmic: ASP3 (114321793); aspartate aminotransferase, mitochondrial: ASP1 (114259858), 114272362.
Step 3: L-Aspartate <=> Oxaloacetate. Reaction R00355 (ASP3, ASP1, 114272362), as in step 2 of module M00171.
Step 4: Oxaloacetate <=> (S)-Malate. (S)-Malate + NAD+ <=> Oxaloacetate + NADH + H+ (R00342, EC 1.1.1.37). Catalysed by malate dehydrogenase: 114264061, 114274248, 114279597, 114279625, 114297464, 114318188; malate dehydrogenase: MMDH1 (114279255), 114289779, 114291262, 114294559, 114298316, 114319347, 114319369, 114323322.
Step 5: (S)-Malate <=> Pyruvate. (S)-Malate + NAD+ <=> Pyruvate + CO2 + NADH + H+ (R00214, EC 1.1.1.39). Catalysed by malate dehydrogenase (decarboxylating): 114262846, 114272458, 114285273, 114299972, 114311305, NAD-ME2 (114319956).
Step 6: Pyruvate <=> L-Alanine. L-Alanine + 2-Oxoglutarate <=> Pyruvate + L-Glutamate (R00258, EC 2.6.1.2). Catalysed by alanine transaminase: ALAAT2 (114320707); glutamate--glyoxylate aminotransferase: 114301050, AOAT2.
Step 7: L-Alanine <=> Pyruvate. Reaction R00258 (ALAAT2, 114301050, AOAT2), as in step 6 of module M00171.
Step 8: Pyruvate => Phosphoenolpyruvate. ATP + Pyruvate + Orthophosphate <=> AMP + Phosphoenolpyruvate + Diphosphate (R00206, EC 2.7.9.1). Catalysed by pyruvate, orthophosphate dikinase: 114268500, 114292731.

Citrate cycle, first carbon oxidation, oxaloacetate => 2-oxoglutarate (module M00010, complete in this genome):
Step 1: Oxaloacetate + Acetyl-CoA <=> Citrate. Citrate + CoA <=> Acetyl-CoA + H2O + Oxaloacetate (R00351, EC 2.3.3.1). Catalysed by citrate synthase: 114255790, 114272994, 114294490, 114304692, ATCS (114310501).
Step 2: Citrate => Isocitrate. Citrate <=> cis-Aconitate + H2O (R01325, EC 4.2.1.3). Catalysed by aconitate hydratase: 114260938, 114263909. Then: Isocitrate <=> cis-Aconitate + H2O (R01900, EC 4.2.1.3). Catalysed by aconitate hydratase: 114260938, 114263909. Alternatively: Citrate <=> Isocitrate (R01324, EC 4.2.1.3). Catalysed by aconitate hydratase: 114260938, 114263909.
Step 3: Isocitrate => 2-Oxoglutarate. Isocitrate + NADP+ <=> Oxalosuccinate + NADPH + H+ (R01899, EC 1.1.1.42). Catalysed by isocitrate dehydrogenase: CICDH (114294895), 114316295, 114318511. Then: Oxalosuccinate <=> 2-Oxoglutarate + CO2 (R00268, EC 1.1.1.42). Catalysed by isocitrate dehydrogenase: CICDH, 114316295, 114318511. Alternatively: Isocitrate + NADP+ <=> 2-Oxoglutarate + CO2 + NADPH + H+ (R00267, EC 1.1.1.42). Catalysed by isocitrate dehydrogenase: CICDH, 114316295, 114318511. Alternatively: Isocitrate + NAD+ <=> 2-Oxoglutarate + CO2 + NADH + H+ (R00709, EC 1.1.1.41). Catalysed by isocitrate dehydrogenase (NAD+): 114269232, 114277614, 114302050, 114308067, 114308280.

Glyoxylate cycle (module M00012, complete in this genome):
Step 1: Acetyl-CoA + Oxaloacetate <=> Citrate. Reaction R00351 (114255790, 114272994, 114294490, 114304692, ATCS), as in step 1 of module M00010.
Step 2: Citrate => cis-Aconitate. Reaction R01325 (114260938, 114263909), as in step 2 of module M00010.
Step 3: cis-Aconitate => Isocitrate. Reaction R01900 (114260938, 114263909), as in step 2 of module M00010.
Step 4: Isocitrate => Glyoxylate. Isocitrate <=> Succinate + Glyoxylate (R00479, EC 4.1.3.1). Catalysed by isocitrate/methylisocitrate lyase: ICL (114266645).
Step 5: Acetyl-CoA + Glyoxylate <=> (S)-Malate. (S)-Malate + CoA <=> Acetyl-CoA + H2O + Glyoxylate (R00472, EC 2.3.3.9). Catalysed by malate synthase: MLS (114316045).
Step 6: (S)-Malate <=> Oxaloacetate. Reaction R00342 (114264061, 114274248, 114279597, 114279625, 114297464, 114318188, MMDH1, 114289779, 114291262, 114294559, 114298316, 114319347, 114319369, 114323322), as in step 4 of module M00171.

C4-dicarboxylic acid cycle, NADP - malic enzyme type (module M00172, complete in this genome):
Step 1: Phosphoenolpyruvate => Oxaloacetate. Reaction R00345 (114257092, 114260553, 114262823, 114268510, 114292998, 114302707), as in step 1 of module M00171.
Step 2: Oxaloacetate <=> (S)-Malate. (S)-Malate + NADP+ <=> Oxaloacetate + NADPH + H+ (R00343, EC 1.1.1.82). Catalysed by malate dehydrogenase (NADP+): 114321212, 114322741.
Step 3: (S)-Malate <=> Pyruvate + CO2. (S)-Malate + NADP+ <=> Pyruvate + CO2 + NADPH + H+ (R00216, EC 1.1.1.40). Catalysed by malate dehydrogenase (oxaloacetate-decarboxylating)(NADP+): 114258903, 114261363, 114275360, 114285452, 114295493, 114296210, 114297608, 114319188.
Step 4: Pyruvate => Phosphoenolpyruvate. Reaction R00206 (114268500, 114292731), as in step 8 of module M00171.

Glycine cleavage system (module M00621, complete in this genome):
Step 1: Glycine + Lipoylprotein <=> [Protein]-S8-aminomethyldihydrolipoyllysine + CO2 (R03425, EC 1.4.4.2). Catalysed by glycine cleavage system P protein (glycine dehydrogenase): 114294025, 114319217, 114322667.
Step 2: [Protein]-S8-aminomethyldihydrolipoyllysine + Tetrahydrofolate <=> Dihydrolipoylprotein + 5,10-Methylenetetrahydrofolate + Ammonia (R04125, EC 2.1.2.10). Catalysed by glycine cleavage system T protein (aminomethyltransferase): 114294074.
Step 3: Dihydrolipoylprotein => Lipoylprotein. Dihydrolipoylprotein + NAD+ <=> Lipoylprotein + NADH + H+ (R03815, EC 1.8.1.4). Catalysed by dihydrolipoyl dehydrogenase: 114258636, 114277661, 114291759.
Step 4: From the substrate of step 2: Glycine + Tetrahydrofolate => Ammonia + 5,10-Methylenetetrahydrofolate. Reaction R01221 (114294025, 114319217, 114322667, 114258636, 114277661, 114291759, 114294074, 114265896, 114267952, 114271541, 114298477, 114304350, 114308510), as in step 10 of module M00532.

Serine biosynthesis, glycerate-3P => serine (module M00020, complete in this genome):
Step 1: 3-Phospho-D-glycerate => 3-Phosphonooxypyruvate. 3-Phospho-D-glycerate + NAD+ <=> 3-Phosphonooxypyruvate + NADH + H+ (R01513, EC 1.1.1.95). Catalysed by D-3-phosphoglycerate dehydrogenase / 2-oxoglutarate reductase: 114267509, 114273384, 114273386, 114281781, 114311961, 114317477.
Step 2: 3-Phosphonooxypyruvate => O-Phospho-L-serine. O-Phospho-L-serine + 2-Oxoglutarate <=> 3-Phosphonooxypyruvate + L-Glutamate (R04173, EC 2.6.1.52). Catalysed by phosphoserine aminotransferase: 114308277.
Step 3: O-Phospho-L-serine => L-Serine. O-Phospho-L-serine + H2O <=> L-Serine + Orthophosphate (R00582, EC 3.1.3.3). Catalysed by phosphoserine phosphatase: 114262904, 114323061.

Cysteine biosynthesis, serine => cysteine (module M00021, complete in this genome):
Step 1: L-Serine => O-Acetyl-L-serine. L-Serine + Acetyl-CoA <=> O-Acetyl-L-serine + CoA (R00586, EC 2.3.1.30). Catalysed by serine O-acetyltransferase: 114267503, 114267596, 114268357, 114296666, 114297841, 114316458, 114316481, 114318969.
Step 2: O-Acetyl-L-serine + Hydrogen sulfide => L-Cysteine. O-Acetyl-L-serine + Hydrogen sulfide <=> L-Cysteine + Acetate (R00897, EC 2.5.1.47). Catalysed by cysteine synthase: 114265907, 114282634, 114302943, 114309955, 114309958, 114309961, 114313746, 114315511, 114317708; L-3-cyanoalanine synthase/ cysteine synthase: CYSC1 (114281509).

Citrate cycle (TCA cycle, Krebs cycle) (module M00009, partly present):
Step 1: Acetyl-CoA + Oxaloacetate <=> Citrate. Reaction R00351 (114255790, 114272994, 114294490, 114304692, ATCS), as in step 1 of module M00010.
Step 2: Citrate => Isocitrate. Reaction R01325 (114260938, 114263909), as in step 2 of module M00010. Then: Reaction R01900 (114260938, 114263909), as in step 2 of module M00010. Alternatively: Reaction R01324 (114260938, 114263909), as in step 2 of module M00010.
Step 3: Isocitrate => 2-Oxoglutarate. Reaction R01899 (CICDH, 114316295, 114318511), as in step 3 of module M00010. Then: Reaction R00268 (CICDH, 114316295, 114318511), as in step 3 of module M00010. Alternatively: Reaction R00267 (CICDH, 114316295, 114318511), as in step 3 of module M00010. Alternatively: Reaction R00709 (114269232, 114277614, 114302050, 114308067, 114308280), as in step 3 of module M00010.
Step 4: 2-Oxoglutarate + Enzyme N6-(lipoyl)lysine => [Dihydrolipoyllysine-residue succinyltransferase] S-succinyldihydrolipoyllysine. 2-Oxoglutarate + Thiamin diphosphate <=> 3-Carboxy-1-hydroxypropyl-ThPP + CO2 (R00621, EC 1.2.4.2). Catalysed by 2-oxoglutarate dehydrogenase E1 component: 114323437. Then: 3-Carboxy-1-hydroxypropyl-ThPP + Enzyme N6-(lipoyl)lysine <=> [Dihydrolipoyllysine-residue succinyltransferase] S-succinyldihydrolipoyllysine + Thiamin diphosphate (R03316, EC 1.2.4.2). Catalysed by 2-oxoglutarate dehydrogenase E1 component: 114323437. Alternatively: 2-Oxoglutarate + Enzyme N6-(lipoyl)lysine <=> [Dihydrolipoyllysine-residue succinyltransferase] S-succinyldihydrolipoyllysine + CO2 (R01700, EC 1.2.4.2). Catalysed by 2-oxoglutarate dehydrogenase E1 component: 114323437.
Step 5: [Dihydrolipoyllysine-residue succinyltransferase] S-succinyldihydrolipoyllysine => Succinyl-CoA + Enzyme N6-(dihydrolipoyl)lysine. Succinyl-CoA + Enzyme N6-(dihydrolipoyl)lysine <=> CoA + [Dihydrolipoyllysine-residue succinyltransferase] S-succinyldihydrolipoyllysine (R02570, EC 2.3.1.61). Catalysed by 2-oxoglutarate dehydrogenase E2 component (dihydrolipoamide succinyltransferase): 114261644, 114278062, 114294075, 114308596.
Step 6: Enzyme N6-(dihydrolipoyl)lysine => Enzyme N6-(lipoyl)lysine. Enzyme N6-(dihydrolipoyl)lysine + NAD+ <=> Enzyme N6-(lipoyl)lysine + NADH + H+ (R07618, EC 1.8.1.4). Catalysed by dihydrolipoyl dehydrogenase: 114258636, 114277661, 114291759.
Step 7: Succinyl-CoA <=> Succinate. GTP + Succinate + CoA <=> GDP + Orthophosphate + Succinyl-CoA (R00432, EC 6.2.1.4). Catalysed by succinyl-CoA synthetase alpha subunit: 114268312; succinyl-CoA synthetase beta subunit: 114256362, 114294799. Alternatively: ITP + Succinate + CoA <=> IDP + Orthophosphate + Succinyl-CoA (R00727, EC 6.2.1.4). Catalysed by succinyl-CoA synthetase alpha subunit: 114268312; succinyl-CoA synthetase beta subunit: 114256362, 114294799.
Step 8: Succinate <=> Fumarate. Quinone + Succinate <=> Hydroquinone + Fumarate (R02164, EC 1.3.5.1). Catalysed by succinate dehydrogenase (ubiquinone) flavoprotein subunit: 114274958, 114315156; succinate dehydrogenase (ubiquinone) iron-sulfur subunit: 114274279, 114320040; succinate dehydrogenase (ubiquinone) cytochrome b560 subunit: sdh3 (40867564).
Step 9: Fumarate <=> (S)-Malate. (S)-Malate <=> Fumarate + H2O (R01082, EC 4.2.1.2). Catalysed by fumarate hydratase, class II: 114269090, 114286572.
Step 10: (S)-Malate <=> Oxaloacetate. Reaction R00342 (114264061, 114274248, 114279597, 114279625, 114297464, 114318188, MMDH1, 114289779, 114291262, 114294559, 114298316, 114319347, 114319369, 114323322), as in step 4 of module M00171.

Malonate semialdehyde pathway, propanoyl-CoA => acetyl-CoA (module M00013, partly present):
Step 1: Propanoyl-CoA => Propenoyl-CoA. Propanoyl-CoA + Oxygen <=> Propenoyl-CoA + Hydrogen peroxide (R12356, EC 1.3.3.6). Catalysed by acyl-CoA oxidase: 114262883, 114266146, ACX2 (114270827), 114278164, 114278166, 114279706, 114300798, 114318520.
Step 2: Propenoyl-CoA => 3-Hydroxypropionyl-CoA. Reaction R03045. No gene is listed for this step.
Step 3: 3-Hydroxypropionyl-CoA => 3-Hydroxypropanoate. 3-Hydroxypropanoate + CoA <=> 3-Hydroxypropionyl-CoA + H2O (R03158, EC 3.1.2.4). Catalysed by 3-hydroxyisobutyryl-CoA hydrolase: 114258911, 114267445, 114276509, 114278020, 114295508, 114298984, 114298991, 114304469, 114306644, 114308771.
Step 4: 3-Hydroxypropanoate => 3-Oxopropanoate. 3-Hydroxypropanoate + NAD+ <=> 3-Oxopropanoate + NADH + H+ (R01608, EC 1.1.1.59). Catalysed by 3-hydroxyisobutyrate/3-hydroxypropionate dehydrogenase: 114291054.
Step 5: 3-Oxopropanoate => Acetyl-CoA. 3-Oxopropanoate + CoA + NAD+ <=> Acetyl-CoA + CO2 + NADH + H+ (R00705, EC 1.2.1.18, 1.2.1.27). Catalysed by malonate-semialdehyde dehydrogenase (acetylating) / methylmalonate-semialdehyde dehydrogenase: 114260587, 114260589, 114261331, ALDH6B2 (114261333), 114280138. Alternatively: 3-Oxopropanoate + CoA + NADP+ <=> Acetyl-CoA + CO2 + NADPH + H+ (R00706, EC 1.2.1.18). Catalysed by malonate-semialdehyde dehydrogenase (acetylating) / methylmalonate-semialdehyde dehydrogenase: 114260587, 114260589, 114261331, ALDH6B2, 114280138.

Further reactions:
  Acetyl-CoA => Malonyl-CoA. ATP + Acetyl-CoA + HCO3- <=> ADP + Orthophosphate + Malonyl-CoA (R00742, EC 6.4.1.2). Catalysed by acetyl-CoA carboxylase, biotin carboxylase subunit: CAC2 (114272453); acetyl-CoA carboxylase carboxyl transferase subunit alpha: 114267698, CAC3 (114270152), 114296729; acetyl-CoA carboxylase carboxyl transferase subunit beta: accD (14412432); acetyl-CoA carboxylase biotin carboxyl carrier protein: CAC1 (114258619), 114271387, 114310482.
  Succinate semialdehyde <=> 4-Hydroxybutanoic acid. 4-Hydroxybutanoic acid + NADP+ <=> Succinate semialdehyde + H+ + NADPH (R09281, EC 1.1.1.-). Catalysed by glyoxylate/succinic semialdehyde reductase: 114296737, 114301920, GLYR2, GLYR1.
  Acetoacetyl-CoA <=> Acetyl-CoA. 2 Acetyl-CoA <=> CoA + Acetoacetyl-CoA (R00238, EC 2.3.1.9). Catalysed by acetyl-CoA C-acetyltransferase: 114287927, 114288641, 114313068, 114318929.
  Acetate => Acetyl-CoA. ATP + Acetate + CoA <=> AMP + Diphosphate + Acetyl-CoA (R00235, EC 6.2.1.1). Catalysed by acetyl-CoA synthetase: 114280129, ACS (114318853); acetate/butyrate---CoA ligase: 114269396, 114292547.
  Formate + Tetrahydrofolate => 10-Formyltetrahydrofolate. Tetrahydrofolate + Formate + ATP <=> ADP + Orthophosphate + 10-Formyltetrahydrofolate (R00943, EC 6.3.4.3). Catalysed by formate--tetrahydrofolate ligase: THFS (114282934).
  5,10-Methylenetetrahydrofolate => 5-Methyltetrahydrofolate. 5-Methyltetrahydrofolate + NAD+ <=> 5,10-Methylenetetrahydrofolate + NADH + H+ (R07168, EC 1.5.1.54). Catalysed by methylenetetrahydrofolate reductase (NADH): 114286270, 114311310.
  Oxaloacetate => Phosphoenolpyruvate. ATP + Oxaloacetate <=> ADP + Phosphoenolpyruvate + CO2 (R00341, EC 4.1.1.49). Catalysed by phosphoenolpyruvate carboxykinase (ATP): 114277188, 114323464.
  D-Ribose 5-phosphate <=> 5-Phospho-alpha-D-ribose 1-diphosphate. ATP + D-Ribose 5-phosphate <=> AMP + 5-Phospho-alpha-D-ribose 1-diphosphate (R01049, EC 2.7.6.1). Catalysed by ribose-phosphate pyrophosphokinase: 114279491, 114295204, 114308504, 114308505.
  2-Oxoglutarate <=> L-Glutamate. L-Glutamate + NADP+ + H2O <=> 2-Oxoglutarate + Ammonia + NADPH + H+ (R00248, EC 1.4.1.3). Catalysed by glutamate dehydrogenase (NAD(P)+): 114292754, 114292756, 114302347, GDH1 (114308783), 114314260, 114319915.
  Pyruvate => Acetyl-CoA. Pyruvate + CoA + NAD+ <=> Acetyl-CoA + CO2 + NADH + H+ (R00209, EC 1.2.1.104). Catalysed by pyruvate dehydrogenase E1 component subunit alpha: 114267165, 114280504, 114283582; pyruvate dehydrogenase E1 component subunit beta: 114266618, 114288195, 114291723, 114296146, 114314334, 114317106; dihydrolipoyl dehydrogenase: 114258636, 114277661, 114291759; pyruvate dehydrogenase E2 component (dihydrolipoyllysine-residue acetyltransferase): 114270115, 114275545, LTA2 (114286033), LTA3 (114291067).
  Butanoyl-CoA => Crotonoyl-CoA. Butanoyl-CoA + FAD <=> FADH2 + Crotonoyl-CoA (R01175, EC 1.3.3.6). Catalysed by acyl-CoA oxidase: 114262883, 114266146, ACX2, 114278164, 114278166, 114279706, 114300798, 114318520.
  (S)-3-Hydroxybutanoyl-CoA <=> Acetoacetyl-CoA. (S)-3-Hydroxybutanoyl-CoA + NADP+ <=> Acetoacetyl-CoA + NADPH + H+ (R01976, EC 1.1.1.157). Catalysed by 3-hydroxybutyryl-CoA dehydrogenase: 114279189.
  D-Glyceraldehyde 3-phosphate => 3-Phospho-D-glycerate. D-Glyceraldehyde 3-phosphate + NADP+ + H2O <=> 3-Phospho-D-glycerate + NADPH + H+ (R01058, EC 1.2.1.9). Catalysed by glyceraldehyde-3-phosphate dehydrogenase (NADP+): 114275069, 114290958.
  2-Oxoglutarate => Succinyl-CoA. 2-Oxoglutarate + CoA + NAD+ <=> Succinyl-CoA + CO2 + NADH + H+ (R08549, EC 1.2.1.105). Catalysed by 2-oxoglutarate dehydrogenase E1 component: 114323437; dihydrolipoyl dehydrogenase: 114258636, 114277661, 114291759; 2-oxoglutarate dehydrogenase E2 component (dihydrolipoamide succinyltransferase): 114261644, 114278062, 114294075, 114308596.
  alpha-D-Glucose 6-phosphate <=> beta-D-Fructose 6-phosphate (R02740, EC 5.3.1.9). Catalysed by glucose-6-phosphate isomerase: 114280217, 114299759, 114305649.
  L-Serine => Ammonia + Pyruvate. L-Serine <=> Pyruvate + Ammonia (R00220, EC 4.3.1.19). Catalysed by threonine dehydratase: OMR1 (114279786).
  Formate => CO2. Formate + NAD+ <=> H+ + CO2 + NADH (R00519, EC 1.17.1.9). Catalysed by formate dehydrogenase: FDH (114290271).
  D-Gluconic acid => 6-Phospho-D-gluconate. ATP + D-Gluconic acid <=> ADP + 6-Phospho-D-gluconate (R01737, EC 2.7.1.12). Catalysed by gluconokinase: 114281872.
  Formaldehyde => Formate. S-Formylglutathione + H2O <=> Formate + Glutathione (R00527, EC 3.1.2.12). Catalysed by S-formylglutathione hydrolase: SFGH (114273487).
  Formaldehyde => Formate. S-(Hydroxymethyl)glutathione + NAD+ <=> S-Formylglutathione + NADH + H+ (R06983, EC 1.1.1.284). Catalysed by S-(hydroxymethyl)glutathione dehydrogenase / alcohol dehydrogenase: 114283874, 114284466, 114284467, 114291207, HOT5 (114314170), 114315238, 114321934, 114323353.
  Formamide => Formate + Ammonia. Formamide + H2O <=> Formate + Ammonia (R00524, EC 3.5.1.49). Catalysed by formamidase: 114318165.

Modules complete in this genome:
  Serine biosynthesis, glycerate-3P => serine (M00020)
  Cysteine biosynthesis, serine => cysteine (M00021)
  Citrate cycle, first carbon oxidation, oxaloacetate => 2-oxoglutarate (M00010)
  Glyoxylate cycle (M00012)
  Glycolysis, core module involving three-carbon compounds (M00002)
  Pentose phosphate pathway (Pentose phosphate cycle) (M00004)
  PRPP biosynthesis, ribose-5P => PRPP (M00005)
  Pentose phosphate pathway, oxidative phase, glucose-6P => ribulose-5P (M00006)
  Glycolysis (Embden-Meyerhof pathway), glucose => pyruvate (M00001)
  Pentose phosphate pathway, non-oxidative phase, fructose-6P => ribose-5P (M00007)
  C4-dicarboxylic acid cycle, phosphoenolpyruvate carboxykinase type (M00170)
  C4-dicarboxylic acid cycle, NAD - malic enzyme type (M00171)
  C4-dicarboxylic acid cycle, NADP - malic enzyme type (M00172)
  Glycine cleavage system (M00621)
  Photorespiration (M00532)
  CAM (Crassulacean acid metabolism), dark (M00168)
  Pyruvate oxidation, pyruvate => acetyl-CoA (M00307)
  Reductive pentose phosphate cycle (Calvin cycle) (M00165)
  CAM (Crassulacean acid metabolism), light (M00169)
